One subsystem of iFap484 (SophiaSantos/DesignOptimizationMicrobialCommunities), a genome-scale metabolic model of an organism or community that the file does not name: 4 reactions.
The model file names no subsystems; reactions are grouped by the subsystem or pathway that their identifiers have in BiGG, VMH, KEGG or MetaCyc, so a group may be only a fragment of its pathway.

reaction | equation | compartment | EC | gene rule | PMID
Malic enzyme (NAD) | L-Malate + NAD+_C21H27N7O14P2 → Pyruvate + NADH + CO2_CO2 | cytosol | 1.1.1.38, 1.1.1.39 | - | -
Phosphoenolpyruvate carboxykinase | Oxaloacetate + ATP ⇌ Phosphoenolpyruvate_C3H5O6P + CO2_CO2 + ADP_C10H15N5O10P2 | cytosol | 4.1.1.49 | - | -
Inorganic triphosphatase | H2O_H2O + Inorganic triphosphate_O10P3 → H+ + Phosphate_H3O4P + Diphosphate_H4O7P2 | cytosol | 3.6.1.25 | - | -
Inorganic diphosphatase | H2O_H2O + Diphosphate_H4O7P2 → H+ + 2 Phosphate_H3O4P | cytosol | 3.6.1.1 | - | -

Subsystem: Anaplerotic Reactions